# Metabolic pathways - Gymnodraco acuticeps (part 7 of 13)
KEGG pathway gacu01100
Organism: Gymnodraco acuticeps (Eukaryotes > Animals > Fishes > other Teleostei)
Derived from the reference map by orthology, which does not show that the pathway is active here.

Further reactions:
* L-Homocysteine <=> L-Methionine. 5-Methyltetrahydrofolate + L-Homocysteine <=> Tetrahydrofolate + L-Methionine (R00946, EC 2.1.1.13). Catalysed by 5-methyltetrahydrofolate--homocysteine methyltransferase: mtr (117545192).
* Cob(II)yrinate a,c diamide <=> Adenosyl cobyrinate a,c diamide. 2 ATP + 2 Cob(II)yrinate a,c diamide + [Reduced NADPH---hemoprotein reductase] <=> 2 Triphosphate + 2 Adenosyl cobyrinate a,c diamide + [Oxidized NADPH---hemoprotein reductase] (R12184, EC 2.5.1.17). Catalysed by cob(I)alamin adenosyltransferase: mmab (117535773).
* 5-Carboxy-2-pentenoyl-CoA <=> (3S)-3-Hydroxyadipyl-CoA. 5-Carboxy-2-pentenoyl-CoA + H2O <=> (3S)-3-Hydroxyadipyl-CoA (R06942, EC 4.2.1.17). Catalysed by enoyl-CoA hydratase: echs1; enoyl-CoA hydratase / 3-hydroxyacyl-CoA dehydrogenase / 3,2-trans-enoyl-CoA isomerase: ehhadh; enoyl-CoA hydratase / long-chain 3-hydroxyacyl-CoA dehydrogenase: hadhab.
* (3S)-3-Hydroxyadipyl-CoA <=> 3-Oxoadipyl-CoA. (3S)-3-Hydroxyadipyl-CoA + NAD+ <=> 3-Oxoadipyl-CoA + NADH + H+ (R06941, EC 1.1.1.35). Catalysed by 3-hydroxyacyl-CoA dehydrogenase: hadh; enoyl-CoA hydratase / 3-hydroxyacyl-CoA dehydrogenase / 3,2-trans-enoyl-CoA isomerase: ehhadh.
* D-Fructose 6-phosphate <=> D-Mannose 6-phosphate. D-Mannose 6-phosphate <=> D-Fructose 6-phosphate (R00772, EC 5.3.1.8). Catalysed by mannose-6-phosphate isomerase: mpi (117559374).
* L-Galactose <=> L-Galactono-1,4-lactone. L-Galactose + NAD+ <=> L-Galactono-1,4-lactone + NADH + H+ (R07675, EC 1.1.1.122). Catalysed by D-threo-aldose 1-dehydrogenase: hsd17b14 (117548402).
* Oxaloacetate <=> L-Aspartate. L-Aspartate + 2-Oxoglutarate <=> Oxaloacetate + L-Glutamate (R00355, EC 2.6.1.1). Catalysed by aspartate aminotransferase, cytoplasmic: got1, 117549538, got1l1; aspartate aminotransferase, mitochondrial: 117533335.
* Pyruvate <=> L-Alanine. L-Alanine + 2-Oxoglutarate <=> Pyruvate + L-Glutamate (R00258, EC 2.6.1.2). Catalysed by alanine transaminase: si:ch211-217a12.1 (117535568), gpt2 (117545343), gpt2l (117557877), 117558340, 117560593, 117560596.
* 7,8-Dihydroneopterin 3'-triphosphate <=> 6-Carboxy-5,6,7,8-tetrahydropterin. 7,8-Dihydroneopterin 3'-triphosphate + H2O <=> 6-Carboxy-5,6,7,8-tetrahydropterin + Acetaldehyde + Triphosphate (R09959, EC 4.1.2.50). Catalysed by 6-pyruvoyltetrahydropterin/6-carboxytetrahydropterin synthase: pts.
* Acetate <=> Acetyl-CoA. ATP + Acetate + CoA <=> AMP + Diphosphate + Acetyl-CoA (R00235, EC 6.2.1.1). Catalysed by acetyl-CoA synthetase: acss1 (117533785), acss2l (117540866), 117551921.
* L-Gulonate <=> L-Gulono-1,4-lactone. L-Gulono-1,4-lactone + H2O <=> L-Gulonate (R02933, EC 3.1.1.17). Catalysed by gluconolactonase: 117557182, rgn (117557415).
* 2-Oxo-3-hydroxy-4-phosphobutanoate <=> O-Phospho-4-hydroxy-L-threonine. O-Phospho-4-hydroxy-L-threonine + 2-Oxoglutarate <=> 2-Oxo-3-hydroxy-4-phosphobutanoate + L-Glutamate (R05085, EC 2.6.1.52). Catalysed by phosphoserine aminotransferase: psat1.
* Pyridoxine phosphate <=> Pyridoxal phosphate. Pyridoxine phosphate + Oxygen <=> Hydrogen peroxide + Pyridoxal phosphate (R00278, EC 1.4.3.5). Catalysed by pyridoxamine 5'-phosphate oxidase: pnpo (117547080).
* Thiamin monophosphate <=> Thiamine. Thiamin monophosphate + H2O <=> Thiamine + Orthophosphate (R02135, EC 3.1.3.1, 3.1.3.2). Catalysed by alkaline phosphatase: alpl, alpi.1, 117544277, alp3; low molecular weight phosphotyrosine protein phosphatase: acp1 (117533829).
* Thiamine <=> Thiamin diphosphate. ATP + Thiamine <=> AMP + Thiamin diphosphate (R00619, EC 2.7.6.2). Catalysed by thiamine pyrophosphokinase: tpk1 (117551861).
* L-Tryptophan <=> Tryptamine. L-Tryptophan <=> Tryptamine + CO2 (R00685, EC 4.1.1.105, 4.1.1.28). Catalysed by aromatic-L-amino-acid/L-tryptophan decarboxylase: ddc.
* 2-trans,6-trans-Farnesal <=> Farnesoic acid. 2-trans,6-trans-Farnesal + NAD+ + H2O <=> Farnesoic acid + NADH + H+ (R08146, EC 1.2.1.3). Catalysed by aldehyde dehydrogenase (NAD+): aldh3a2b, 117554272, aldh16a1, 117562182, 117562187.
* L-Threonine <=> 2-Oxobutanoate. L-Threonine <=> 2-Oxobutanoate + Ammonia (R00996, EC 4.3.1.19). Catalysed by threonine dehydratase: 117551679; L-serine/L-threonine ammonia-lyase: 117543852, sdsl.
* L-Cystathionine <=> L-Cysteine. L-Cystathionine + H2O <=> L-Cysteine + Ammonia + 2-Oxobutanoate (R01001, EC 4.4.1.1). Catalysed by cystathionine gamma-lyase: 117555131.
* L-Tyrosine <=> Tyramine. L-Tyrosine <=> Tyramine + CO2 (R00736, EC 4.1.1.28). Catalysed by aromatic-L-amino-acid/L-tryptophan decarboxylase: ddc.
* Ammonia <=> L-Glutamine. ATP + L-Glutamate + Ammonia <=> ADP + Orthophosphate + L-Glutamine (R00253, EC 6.3.1.2). Catalysed by glutamine synthetase: 117539961, glula (117558364), glulb (117559087).
* (2R)-3-Sulfolactate <=> 3-Sulfopyruvate. (2R)-3-Sulfolactate + NAD+ <=> 3-Sulfopyruvate + NADH + H+ (R07136, EC 1.1.1.37). Catalysed by malate dehydrogenase: 117535188, mdh1ab; malate dehydrogenase: mdh2.
* N-Acetylornithine <=> L-Ornithine. N-Acetylornithine + H2O <=> Acetate + L-Ornithine (R00669, EC 3.5.1.14). Catalysed by aminoacylase: 117548236.
* L-Aspartate <=> beta-Alanine. L-Aspartate <=> beta-Alanine + CO2 (R00489, EC 4.1.1.11, 4.1.1.15). Catalysed by glutamate decarboxylase: 117544348, gad2, zgc:163121, 117556638; sulfinoalanine decarboxylase / aspartate 1-decarboxylase: 117534363, csad (117541772).
* Acetoacetate <=> (R)-3-Hydroxybutanoate. (R)-3-Hydroxybutanoate + NAD+ <=> Acetoacetate + NADH + H+ (R01361, EC 1.1.1.30). Catalysed by 3-hydroxybutyrate dehydrogenase: bdh1 (117549918).
* Spermine <=> 3-Aminopropanal. Spermine + Oxygen + H2O <=> Spermidine + 3-Aminopropanal + Hydrogen peroxide (R09076, EC 1.5.3.16). Catalysed by spermine oxidase: smox (117556250).
* 3-Aminopropanal <=> beta-Alanine. 3-Aminopropanal + NAD+ + H2O <=> beta-Alanine + NADH + H+ (R00904, EC 1.2.1.3, 1.2.1.5). Catalysed by aldehyde dehydrogenase (NAD+): aldh3a2b, 117554272, aldh16a1, 117562182, 117562187; aldehyde dehydrogenase (NAD(P)+): aldh3b4 (117535772), aldh3b1 (117549505); aldehyde dehydrogenase family 9 member A1: aldh9a1b, aldh9a1a.1; aldehyde dehydrogenase family 7 member A1: aldh7a1.
* dTDP-glucose <=> dTDP-4-oxo-6-deoxy-D-glucose. dTDP-glucose <=> dTDP-4-oxo-6-deoxy-D-glucose + H2O (R06513, EC 4.2.1.46). Catalysed by dTDP-glucose 4,6-dehydratase: 117546927.
* N-Acetyl-alpha-D-galactosamine 1-phosphate <=> UDP-N-acetyl-D-galactosamine. UTP + N-Acetyl-alpha-D-galactosamine 1-phosphate <=> Diphosphate + UDP-N-acetyl-D-galactosamine (R10183, EC 2.7.7.83). Catalysed by UDP-N-acetylglucosamine/UDP-N-acetylgalactosamine diphosphorylase: uap1l1, uap1.
* Glycerone <=> Glycerone phosphate. ATP + Glycerone <=> ADP + Glycerone phosphate (R01011, EC 2.7.1.29). Catalysed by triose/dihydroxyacetone kinase / FAD-AMP lyase (cyclizing): tkfc (117546030).
* (S)-Malate <=> Pyruvate + CO2. (S)-Malate + NADP+ <=> Pyruvate + CO2 + NADPH + H+ (R00216, EC 1.1.1.40). Catalysed by malate dehydrogenase (oxaloacetate-decarboxylating)(NADP+): me3 (117544599), me1 (117555592).
* Sulfate <=> Adenylyl sulfate. ATP + Sulfate <=> Diphosphate + Adenylyl sulfate (R00529, EC 2.7.7.4). Catalysed by 3'-phosphoadenosine 5'-phosphosulfate synthase: papss1 (117555316), 117560894.
* Adenylyl sulfate <=> 3'-Phosphoadenylyl sulfate. ATP + Adenylyl sulfate <=> ADP + 3'-Phosphoadenylyl sulfate (R00509, EC 2.7.1.25). Catalysed by 3'-phosphoadenosine 5'-phosphosulfate synthase: papss1, 117560894.
* [Lipoyl-carrier protein E2]-N6-octanoyl-L-lysine <=> Enzyme N6-(dihydrolipoyl)lysine. [Lipoyl-carrier protein E2]-N6-octanoyl-L-lysine + [Fe-S] cluster scaffold protein carrying a [4Fe-4S]2+ cluster + 2 S-Adenosyl-L-methionine + 2 Reduced [2Fe-2S] ferredoxin + 8 H+ <=> Enzyme N6-(dihydrolipoyl)lysine + [Fe-S] cluster scaffold protein + 2 Hydrogen sulfide + 4 Fe2+ + 2 L-Methionine + 2 5'-Deoxyadenosine + 2 Oxidized [2Fe-2S] ferredoxin (R12423, EC 2.8.1.8). Catalysed by lipoyl synthase: lias.
* 2,5-Dioxopentanoate <=> 2-Oxoglutarate. 2,5-Dioxopentanoate + NADP+ + H2O <=> 2-Oxoglutarate + NADPH + H+ (R00264, EC 1.2.1.3). Catalysed by aldehyde dehydrogenase (NAD+): aldh3a2b, 117554272, aldh16a1, 117562182, 117562187.
* Phenylpyruvate <=> L-Phenylalanine. L-Phenylalanine + 2-Oxoglutarate <=> Phenylpyruvate + L-Glutamate (R00694, EC 2.6.1.1, 2.6.1.5). Catalysed by tyrosine aminotransferase: tat; aspartate aminotransferase, cytoplasmic: got1, 117549538, got1l1; aspartate aminotransferase, mitochondrial: 117533335.
* L-Glutamate 5-semialdehyde <=> L-Glutamate. L-Glutamate 5-semialdehyde + NADP+ + H2O <=> L-Glutamate + NADPH + H+ (R13148, EC 1.2.1.88). Catalysed by 1-pyrroline-5-carboxylate dehydrogenase: aldh4a1 (117560034).
* D-Mannose 6-phosphate <=> 3-Deoxy-D-glycero-D-galacto-non-2-ulopyranosonate 9-phosphate. Phosphoenolpyruvate + D-Mannose 6-phosphate + H2O <=> 3-Deoxy-D-glycero-D-galacto-non-2-ulopyranosonate 9-phosphate + Orthophosphate (R11439, EC 2.5.1.132). Catalysed by sialic acid synthase: 117555257, nansa, 117561638.
* 3-Deoxy-D-glycero-D-galacto-non-2-ulopyranosonate <=> CMP-3-deoxy-D-glycero-D-galacto-non-2-ulopyranosonate. CTP + 3-Deoxy-D-glycero-D-galacto-non-2-ulopyranosonate <=> Diphosphate + CMP-3-deoxy-D-glycero-D-galacto-non-2-ulopyranosonate (R11441, EC 2.7.7.92). Catalysed by N-acylneuraminate/3-deoxy-D-glycero-D-galacto-nononate cytidylyltransferase: 117544095.
* UDP-glucuronate <=> UDP-D-xylose. UDP-glucuronate <=> UDP-D-xylose + CO2 (R01384, EC 4.1.1.35). Catalysed by UDP-glucuronate decarboxylase: uxs1 (117544583).
* N-Acetyl-D-glucosamine <=> N-Acetyl-D-glucosamine 6-phosphate. ATP + N-Acetyl-D-glucosamine <=> ADP + N-Acetyl-D-glucosamine 6-phosphate (R01201, EC 2.7.1.59). Catalysed by N-acetylglucosamine kinase: nagk (117547309).
* L-Ornithine <=> Putrescine. L-Ornithine <=> Putrescine + CO2 (R00670, EC 4.1.1.17). Catalysed by ornithine decarboxylase: 117539410.
* Lc3Cer <=> Lc4Cer. UDP-D-galactose + Lc3Cer <=> UDP + Lc4Cer (R06006, EC 2.4.1.86). Catalysed by beta-1,3-galactosyltransferase 1: b3galt1b (117538393), 117546728; beta-1,3-galactosyltransferase 2: 117545514.
* Lc3Cer <=> Paragloboside. UDP-D-galactose + Lc3Cer <=> UDP + Paragloboside (R05977, EC 2.4.1.275, 2.4.1.-). Catalysed by beta-1,4-galactosyltransferase 1: 117543588, 117558717; beta-1,4-galactosyltransferase 2: b4galt2; beta-1,4-galactosyltransferase 3: si:dkey-199f5.8, b4galt3; beta-1,4-galactosyltransferase 4: b4galt4 (117536977).
* L-Fucose 1-phosphate <=> GDP-L-fucose. GTP + L-Fucose 1-phosphate <=> Diphosphate + GDP-L-fucose (R01951, EC 2.7.7.30). Catalysed by fucose-1-phosphate guanylyltransferase: fpgt (117550936).
* Hexadecanoic acid <=> Palmitoyl-CoA. ATP + Hexadecanoic acid + CoA <=> AMP + Palmitoyl-CoA + Diphosphate (R01280, EC 6.2.1.3). Catalysed by long-chain-fatty-acid---CoA ligase: acsl3b (117532677), 117534513, acsl1a (117537751), acsl6 (117540112), acsl5 (117547377), 117550372, acsl4a (117550706), acsl2 (117561109); long-chain-fatty-acid---CoA ligase: acsbg1 (117538948), acsbg2 (117542326), 117552045.
* Ubiquinone + NADH + H+ => Ubiquinol + NAD+. Ubiquinone + NADH + H+ + 4 H+ <=> Ubiquinol + NAD+ + 4 H+ (R11945, EC 7.1.1.2). Catalysed by NADH dehydrogenase (ubiquinone) Fe-S protein 1: 117544402, 117546912; NADH dehydrogenase (ubiquinone) Fe-S protein 2: ndufs2 (117542747); NADH dehydrogenase (ubiquinone) Fe-S protein 3: ndufs3 (117533655); NADH dehydrogenase (ubiquinone) Fe-S protein 7: ndufs7 (117544210); NADH dehydrogenase (ubiquinone) Fe-S protein 8: ndufs8a (117551599), ndufs8b (117555932); NADH dehydrogenase (ubiquinone) flavoprotein 1: 117533456, ndufv1 (117542541); NADH dehydrogenase (ubiquinone) flavoprotein 2: ndufv2 (117540867).
* Ubiquinone + Succinate <=> Ubiquinol + Fumarate (R13223, EC 1.3.5.1). Catalysed by succinate dehydrogenase (ubiquinone) flavoprotein subunit: sdha; succinate dehydrogenase (ubiquinone) iron-sulfur subunit: 117532841, sdhb.
* D-Ribose 5-phosphate <=> 5-Phospho-alpha-D-ribose 1-diphosphate. ATP + D-Ribose 5-phosphate <=> AMP + 5-Phospho-alpha-D-ribose 1-diphosphate (R01049, EC 2.7.6.1). Catalysed by ribose-phosphate pyrophosphokinase: 117546640, prps1b (117556993).
* (Glc)3 (GlcNAc)2 (Man)9 (PP-Dol)1 + Protein asparagine <=> Dolichyl diphosphate + (Glc)3 (GlcNAc)2 (Man)9 (Asn)1. Protein asparagine + G00008 <=> Dolichyl diphosphate + G00009 (R05976, EC 2.4.99.18). Catalysed by dolichyl-diphosphooligosaccharide---protein glycosyltransferase subunit 4: ost4 (117554221); dolichyl-diphosphooligosaccharide---protein glycosyltransferase: 117532927, 117542569, stt3a (117553051); dolichyl-diphosphooligosaccharide---protein glycosyltransferase subunit 1 (ribophorin I): rpn1 (117543795); dolichyl-diphosphooligosaccharide---protein glycosyltransferase subunit 2 (ribophorin II): rpn2 (117532963); dolichyl-diphosphooligosaccharide---protein glycosyltransferase subunit DAD1/OST2: dad1 (117556656); dolichyl-diphosphooligosaccharide---protein glycosyltransferase subunit DDOST/WBP1: ddost (117532865).
* ADP + Orthophosphate <=> ATP + H2O. ATP + H2O <=> ADP + Orthophosphate (R00086, EC 3.6.1.15, 3.6.1.5). Catalysed by apyrase: entpd3 (117537467), entpd1 (117543993); nucleoside-triphosphatase: ntpcr (117562700).
* Malonyl-[acyl-carrier protein] + Hexadecanoyl-[acp] <=> 3-Oxostearoyl-[acp]. Hexadecanoyl-[acp] + Malonyl-[acyl-carrier protein] <=> 3-Oxostearoyl-[acp] + Acyl-carrier protein + CO2 (R07762, EC 2.3.1.179, 2.3.1.199). Catalysed by 3-oxoacyl-[acyl-carrier-protein] synthase II: oxsm; elongation of very long chain fatty acids protein 6: 117547057, elovl6 (117553625).
* Octanoyl-[acp] <=> Octanoic acid. Octanoyl-[acp] + H2O <=> Acyl-carrier protein + Octanoic acid (R08157, EC 3.1.2.21). Catalysed by medium-chain acyl-[acyl-carrier-protein] hydrolase: olah.
* Decanoyl-[acp] <=> Decanoic acid. Decanoyl-[acp] + H2O <=> Acyl-carrier protein + Decanoic acid (R08158, EC 3.1.2.21). Catalysed by medium-chain acyl-[acyl-carrier-protein] hydrolase: olah.
* Tetradecanoyl-[acp] <=> Tetradecanoic acid. Tetradecanoyl-[acp] + H2O <=> Acyl-carrier protein + Tetradecanoic acid (R08159, EC 3.1.2.14). Catalysed by fatty acid synthase, animal type: fasn.
* Hexadecanoyl-[acp] <=> Hexadecanoic acid. Hexadecanoyl-[acp] + H2O <=> Acyl-carrier protein + Hexadecanoic acid (R01706, EC 2.3.1.85). Catalysed by fatty acid synthase, animal type: fasn.
* Hexadecanoic acid <=> Palmitoyl-CoA. Palmitoyl-CoA + H2O <=> CoA + Hexadecanoic acid (R01274, EC 3.1.2.2, 3.1.2.22). Catalysed by palmitoyl-protein thioesterase: ppt2b (117542574); acyl-coenzyme A thioesterase 7: acot7 (117541805).
* Palmitoyl-CoA + Retinol <=> CoA + Retinyl palmitate (R02367, EC 2.3.1.76). Catalysed by diacylglycerol O-acyltransferase 1: 117542601, dgat1b.
* Links Retinyl palmitate and Hexadecanoic acid + Retinol. Retinyl palmitate + H2O <=> Retinol + Hexadecanoic acid (R02368, EC 3.1.1.-). Catalysed by patatin-like phospholipase domain-containing protein 4: pnpla4 (117546644).
* Retinol <=> Retinal. Retinol + NAD+ <=> Retinal + NADH + H+ (R02124, EC 1.1.1.1, 1.1.1.105). Catalysed by S-(hydroxymethyl)glutathione dehydrogenase / alcohol dehydrogenase: 117542398, 117542399, 117542400, 117542401, 117553593; dehydrogenase/reductase SDR family member 7C: dhrs7cb (117553491), 117557139.
* Retinal <=> beta-Carotene. beta-Carotene + Oxygen <=> 2 Retinal (R00032, EC 1.13.11.63). Catalysed by beta-carotene 15,15'-dioxygenase: bco1 (117543581).
* Retinal <=> Retinoate. Retinal + NAD+ + H2O <=> Retinoate + NADH + H+ (R02123, EC 1.2.1.36). Catalysed by retinal dehydrogenase: aldh1a3 (117532989), aldh1a2 (117533284), 117543890.
* Retinoate <=> all-trans-4-Hydroxyretinoic acid. Retinoate + [Reduced NADPH---hemoprotein reductase] + Oxygen <=> all-trans-4-Hydroxyretinoic acid + [Oxidized NADPH---hemoprotein reductase] + H2O (R08392, EC 1.14.14.1, 1.14.14.-). Catalysed by cytochrome P450 family 3 subfamily A: 117540686, 117556156, 117560895; cytochrome P450 family 26 subfamily A: 117537665; cytochrome P450 family 26 subfamily B: cyp26b1 (117534553).
* Links Retinol and Retinyl ester. Acyl-CoA + Retinol <=> CoA + Retinyl ester (R02366, EC 2.3.1.76). Catalysed by diacylglycerol O-acyltransferase 1: 117542601, dgat1b.
* Links Retinyl ester and 11-cis-Retinol. Retinyl ester + H2O <=> 11-cis-Retinol + Fatty acid (R08388, EC 3.1.1.64). Catalysed by retinoid isomerohydrolase / lutein isomerase: rpe65a (117558429), rpe65c (117560449).
* 11-cis-Retinol <=> 11-cis-Retinyl palmitate. Palmitoyl-CoA + 11-cis-Retinol <=> CoA + 11-cis-Retinyl palmitate (R08381, EC 2.3.1.76). Catalysed by diacylglycerol O-acyltransferase 1: 117542601, dgat1b.
* 11-cis-Retinol <=> 11-cis-Retinyl palmitate. Palmitoylphosphatidylcholine + 11-cis-Retinol <=> 11-cis-Retinyl palmitate + 2-Acyl-sn-glycero-3-phosphocholine (R08389, EC 2.3.1.135). Catalysed by phosphatidylcholine-retinol O-acyltransferase: 117556230.
* Retinol <=> Retinal. Retinol + NADP+ <=> Retinal + NADPH + H+ (R08379, EC 1.1.1.300, 1.1.1.-). Catalysed by short-chain dehydrogenase/reductase 3: dhrs3b (117539471); dehydrogenase/reductase SDR family member 4: dhrs4 (117539241); retinol dehydrogenase 10: 117548106; retinol dehydrogenase 12: si:ch211-107o10.3 (117533005), rdh12l (117544763), si:dkey-73n8.3 (117551870), zgc:112332 (117551871), rdh12 (117557534), 117557715; retinol dehydrogenase 13: 117545091.
* Links Retinol and Retinyl ester. Phosphatidylcholine + Retinol <=> 2-Acyl-sn-glycero-3-phosphocholine + Retinyl ester (R08387, EC 2.3.1.135). Catalysed by phosphatidylcholine-retinol O-acyltransferase: 117556230.
* CoA <=> Acyl-carrier protein. CoA + Apo-[acyl-carrier protein] <=> Adenosine 3',5'-bisphosphate + Acyl-carrier protein (R01625, EC 2.7.8.-). Catalysed by 4'-phosphopantetheinyl transferase: aasdhppt (117552282).
* Pantetheine 4'-phosphate <=> Dephospho-CoA. Dephospho-CoA + H2O <=> Pantetheine 4'-phosphate + AMP (R03036, EC 3.6.1.9). Catalysed by ectonucleotide pyrophosphatase/phosphodiesterase family member 1/3: 117553715, enpp1 (117562347).
* Acetyl-CoA <=> Malonyl-CoA. Malonyl-CoA <=> Acetyl-CoA + CO2 (R00233, EC 4.1.1.9). Catalysed by malonyl-CoA decarboxylase: mlycd (117561848).
* Malonyl-CoA <=> Very-long-chain 3-oxoacyl-CoA. Very-long-chain acyl-CoA + Malonyl-CoA <=> Very-long-chain 3-oxoacyl-CoA + CO2 + CoA (R10825, EC 2.3.1.199). Catalysed by elongation of very long chain fatty acids protein 6: 117547057, elovl6; elongation of very long chain fatty acids protein 5: elovl5 (117536810); elongation of very long chain fatty acids protein 1: elovl1b (117550904), elovl1a (117558436); elongation of very long chain fatty acids protein 4: 117538570, 117550919; elongation of very long chain fatty acids protein 7: elovl7a (117558579).
* Acetoacetyl-CoA <=> Acetoacetate. Succinyl-CoA + Acetoacetate <=> Succinate + Acetoacetyl-CoA (R00410, EC 2.8.3.5). Catalysed by 3-oxoacid CoA-transferase: oxct1a (117558549).
* Acetoacetyl-CoA <=> Acetoacetate. ATP + Acetoacetate + CoA <=> AMP + Diphosphate + Acetoacetyl-CoA (R01357, EC 6.2.1.16). Catalysed by acetoacetyl-CoA synthetase: aacs (117561016).
* Cholesterol <=> Cholesterol sulfate. Cholesterol + Sulfate <=> Cholesterol sulfate + H2O (R08941, EC 3.1.6.2). Catalysed by steryl-sulfatase: sts (117546614).
* Cholesterol <=> Cholesterol sulfate. Cholesterol + 3'-Phosphoadenylyl sulfate <=> Cholesterol sulfate + Adenosine 3',5'-bisphosphate (R08977, EC 2.8.2.2). Catalysed by alcohol sulfotransferase: sult2st3 (117540789), 117542154, 117542155, 117553498, 117557329, 117561472, 117562402.
* Cholesterol <=> 7-Dehydrocholesterol. Cholesterol + Oxygen + NADH + H+ <=> 7-Dehydrocholesterol + NAD+ + 2 H2O (R11007, EC 1.14.19.21). Catalysed by cholesterol 7-desaturase: zgc:92275 (117539975).
* Cholesterol <=> 7-Dehydrocholesterol. Cholesterol + Oxygen + NADPH + H+ <=> 7-Dehydrocholesterol + NADP+ + 2 H2O (R11008, EC 1.14.19.21). Catalysed by cholesterol 7-desaturase: zgc:92275.
* 3alpha,7alpha-Dihydroxy-5beta-cholestane <=> 3alpha,7alpha,12alpha-Trihydroxy-5beta-cholestane. 3alpha,7alpha-Dihydroxy-5beta-cholestane + [Reduced NADPH---hemoprotein reductase] + Oxygen <=> 3alpha,7alpha,12alpha-Trihydroxy-5beta-cholestane + [Oxidized NADPH---hemoprotein reductase] + H2O (R07204, EC 1.14.14.139). Catalysed by sterol 12-alpha-hydroxylase: 117558328.
* Episterol <=> 5,7,24(28)-Ergostatrienol. Episterol + 2 Ferrocytochrome b5 + Oxygen + 2 H+ <=> 5,7,24(28)-Ergostatrienol + 2 Ferricytochrome b5 + 2 H2O (R07505). Catalysed by Delta7-sterol 5-desaturase: sc5d.
* 24-Methylenecholesterol <=> 24-epi-Campesterol. 24-Methylenecholesterol + NADPH + H+ <=> 24-epi-Campesterol + NADP+ (R11096, EC 1.3.1.-). Catalysed by Delta24-sterol reductase: dhcr24.
* beta-Alanine <=> Carnosine. Carnosine + H2O <=> beta-Alanine + L-Histidine (R01166, EC 3.4.13.18). Catalysed by cytosolic nonspecific dipeptidase: cndp2 (117542652).
* 3-Oxopropanoate <=> beta-Alanine. beta-Alanine + 2-Oxoglutarate <=> 3-Oxopropanoate + L-Glutamate (R00908, EC 2.6.1.19). Catalysed by 4-aminobutyrate aminotransferase / (S)-3-amino-2-methylpropionate transaminase: abat.
* Propanoyl-CoA <=> (S)-Methylmalonyl-CoA. (S)-Methylmalonyl-CoA <=> Propanoyl-CoA + CO2 (R00923, EC 4.1.1.-). Catalysed by ethylmalonyl-CoA/methylmalonyl-CoA decarboxylase: echdc1 (117537438).
* Methylmalonate <=> (R)-Methylmalonyl-CoA. Methylmalonate + CoA + ATP <=> (R)-Methylmalonyl-CoA + AMP + Diphosphate (R03383, EC 6.2.1.-). Catalysed by malonyl-CoA/methylmalonyl-CoA synthetase: acsf3 (117546593).
* Propanoyl-CoA <=> 2-Methylacetoacetyl-CoA. Propanoyl-CoA + Acetyl-CoA <=> CoA + 2-Methylacetoacetyl-CoA (R00927, EC 2.3.1.16). Catalysed by acetyl-CoA acyltransferase 2: acaa2; acetyl-CoA acyltransferase: hadhb; acetyl-CoA acyltransferase 1: acaa1.
* Propanoyl-CoA <=> Enzyme N6-(S-propyldihydrolipoyl)lysine. Propanoyl-CoA + Enzyme N6-(dihydrolipoyl)lysine <=> CoA + Enzyme N6-(S-propyldihydrolipoyl)lysine (R10998, EC 2.3.1.168). Catalysed by 2-oxoisovalerate dehydrogenase E2 component (dihydrolipoyl transacylase): dbt.
* L-Glutamate <=> L-Glutamine. L-Glutamine + H2O <=> L-Glutamate + Ammonia (R00256, EC 3.5.1.2, 6.3.5.5). Catalysed by glutaminase: gls2b (117539524), glsb (117549476); carbamoyl-phosphate synthase / aspartate carbamoyltransferase / dihydroorotase: cad.
* 2-Oxoglutaramate <=> 2-Oxoglutarate. 2-Oxoglutaramate + H2O <=> 2-Oxoglutarate + Ammonia (R00269, EC 3.5.1.3). Catalysed by omega-amidase: nit2 (117541133).
* L-Glutamate <=> (S)-1-Pyrroline-5-carboxylate. (S)-1-Pyrroline-5-carboxylate + NAD+ + 2 H2O <=> L-Glutamate + NADH + H+ (R00707, EC 1.2.1.88). Catalysed by 1-pyrroline-5-carboxylate dehydrogenase: aldh4a1.
* 2-Oxoglutarate <=> L-Glutamate. L-Glutamate + NAD+ + H2O <=> 2-Oxoglutarate + Ammonia + NADH + H+ (R00243, EC 1.4.1.3). Catalysed by glutamate dehydrogenase (NAD(P)+): glud1b, 117555677.
* Glycine + 2-Oxoglutarate <=> Glyoxylate + L-Glutamate. Glycine + H2O + Oxygen <=> Glyoxylate + Ammonia + Hydrogen peroxide (R00366, EC 1.4.3.3). Catalysed by D-amino-acid oxidase: 117561018.
* Glyoxylate <=> Glycolate. Glycolate + NADP+ <=> Glyoxylate + NADPH + H+ (R00465, EC 1.1.1.79). Catalysed by glyoxylate/hydroxypyruvate reductase: grhprb, grhpra.
* (4R)-4-Hydroxy-2-oxoglutarate <=> L-erythro-4-Hydroxyglutamate. L-erythro-4-Hydroxyglutamate + 2-Oxoglutarate <=> (4R)-4-Hydroxy-2-oxoglutarate + L-Glutamate (R05052, EC 2.6.1.1). Catalysed by aspartate aminotransferase, cytoplasmic: got1, 117549538, got1l1; aspartate aminotransferase, mitochondrial: 117533335.
* L-erythro-4-Hydroxyglutamate <=> L-1-Pyrroline-3-hydroxy-5-carboxylate. L-1-Pyrroline-3-hydroxy-5-carboxylate + NAD+ + 2 H2O <=> L-erythro-4-Hydroxyglutamate + NADH + H+ (R04444, EC 1.2.1.88). Catalysed by 1-pyrroline-5-carboxylate dehydrogenase: aldh4a1.
* L-erythro-4-Hydroxyglutamate <=> L-1-Pyrroline-3-hydroxy-5-carboxylate. L-1-Pyrroline-3-hydroxy-5-carboxylate + NADP+ + 2 H2O <=> L-erythro-4-Hydroxyglutamate + NADPH + H+ (R04445, EC 1.2.1.88). Catalysed by 1-pyrroline-5-carboxylate dehydrogenase: aldh4a1.
* L-erythro-4-Hydroxyglutamate <=> L-4-Hydroxyglutamate semialdehyde. L-erythro-4-Hydroxyglutamate + NADH + H+ <=> L-4-Hydroxyglutamate semialdehyde + NAD+ + H2O (R05051, EC 1.2.1.88). Catalysed by 1-pyrroline-5-carboxylate dehydrogenase: aldh4a1.
* L-Serine + Glyoxylate <=> Glycine + Hydroxypyruvate. L-Serine + Pyruvate <=> Hydroxypyruvate + L-Alanine (R00585, EC 2.6.1.51). Catalysed by alanine-glyoxylate transaminase / serine-glyoxylate transaminase / serine-pyruvate transaminase: agxtb, agxta.
* Pyridoxine <=> Pyridoxine phosphate. Pyridoxine + Orthophosphate <=> Pyridoxine phosphate + H2O (R01911, EC 3.1.3.74). Catalysed by pyridoxal phosphatase: pdxp (117560613); pyridoxal phosphate phosphatase PHOSPHO2: phospho2 (117549024).
* Hydroxypyruvate <=> 2-Hydroxy-3-oxopropanoate (R01394, EC 5.3.1.22). Catalysed by hydroxypyruvate isomerase: hyi (117560476).
* Glycine <=> L-2-Amino-3-oxobutanoic acid. Acetyl-CoA + Glycine <=> CoA + L-2-Amino-3-oxobutanoic acid (R00371, EC 2.3.1.29). Catalysed by glycine C-acetyltransferase: gcat (117550330).
* Glycine <=> L-Threonine. L-Threonine <=> Glycine + Acetaldehyde (R00751, EC 4.1.2.48). Catalysed by threonine aldolase: tha1 (117544924).
* L-Threonine <=> L-2-Amino-3-oxobutanoic acid. L-Threonine + NAD+ <=> L-2-Amino-3-oxobutanoic acid + NADH + H+ (R01465, EC 1.1.1.103). Catalysed by threonine 3-dehydrogenase: 117532440, tdh (117540329), tdh2 (117550203).
* L-Aspartate <=> N-Acetyl-L-aspartate. Acetyl-CoA + L-Aspartate <=> CoA + N-Acetyl-L-aspartate (R00487, EC 2.3.1.17). Catalysed by aspartate N-acetyltransferase: aspnat (117539222).
* L-Aspartate <=> N-Acetyl-L-aspartate. N-Acetyl-L-aspartate + H2O <=> Acetate + L-Aspartate (R00488, EC 3.5.1.15). Catalysed by aspartoacylase: aspa (117557259).
* D-Aspartate <=> Oxaloacetate. D-Aspartate + H2O + Oxygen <=> Oxaloacetate + Ammonia + Hydrogen peroxide (R00359, EC 1.4.3.1). Catalysed by D-aspartate oxidase: 117553820.
* Acetate <=> Acetyl adenylate. ATP + Acetate <=> Diphosphate + Acetyl adenylate (R00316, EC 6.2.1.1). Catalysed by acetyl-CoA synthetase: acss1, acss2l, 117551921.
* Acetyl adenylate <=> Acetyl-CoA. Acetyl adenylate + CoA <=> AMP + Acetyl-CoA (R00236, EC 6.2.1.1). Catalysed by acetyl-CoA synthetase: acss1, acss2l, 117551921.
* Acetaldehyde <=> Acetate. Acetaldehyde + NAD+ + H2O <=> Acetate + NADH + H+ (R00710, EC 1.2.1.3). Catalysed by aldehyde dehydrogenase (NAD+): aldh3a2b, 117554272, aldh16a1, 117562182, 117562187; aldehyde dehydrogenase family 9 member A1: aldh9a1b, aldh9a1a.1; aldehyde dehydrogenase family 7 member A1: aldh7a1.
* Acetaldehyde <=> Acetate. Acetaldehyde + NADP+ + H2O <=> Acetate + NADPH + H+ (R00711, EC 1.2.1.5). Catalysed by aldehyde dehydrogenase (NAD(P)+): aldh3b4, aldh3b1.
* Pyruvate <=> (R)-Lactate. (R)-Lactate + 2 Ferricytochrome c <=> Pyruvate + 2 Ferrocytochrome c + 2 H+ (R00197, EC 1.1.2.4). Catalysed by D-lactate dehydrogenase (cytochrome): ldhd (117532425).
* Acetyl phosphate <=> Acetate. Acetyl phosphate + H2O <=> Acetate + Orthophosphate (R00317, EC 3.6.1.7). Catalysed by acylphosphatase: acyp1 (117550059).
* Pyruvate <=> Acetyl-CoA. Pyruvate + CoA + NAD+ <=> Acetyl-CoA + CO2 + NADH + H+ (R00209, EC 1.2.1.104). Catalysed by pyruvate dehydrogenase E1 component subunit alpha: pdha1a (117536445), pdha1b (117539782); pyruvate dehydrogenase E1 component subunit beta: pdhb (117537198); dihydrolipoyl dehydrogenase: dldh; pyruvate dehydrogenase E2 component (dihydrolipoyllysine-residue acetyltransferase): dlat (117536836).
* Pyruvate <=> (S)-Lactate. (S)-Lactate + NAD+ <=> Pyruvate + NADH + H+ (R00703, EC 1.1.1.27). Catalysed by L-lactate dehydrogenase: ldha (117545894), ldhba (117547162), ldhbb (117547891).
* Pyruvate <=> L-Cysteine. L-Cysteine + H2O <=> Hydrogen sulfide + Pyruvate + Ammonia (R00782, EC 4.4.1.1, 4.4.1.13). Catalysed by kynurenine---oxoglutarate transaminase / cysteine-S-conjugate beta-lyase / glutamine---phenylpyruvate transaminase: kyat1, 117559060; cystathionine gamma-lyase: 117555131.
* L-Cystine <=> Thiocysteine. L-Cystine + H2O <=> Pyruvate + Ammonia + Thiocysteine (R02408, EC 4.4.1.1, 4.4.1.13). Catalysed by kynurenine---oxoglutarate transaminase / cysteine-S-conjugate beta-lyase / glutamine---phenylpyruvate transaminase: kyat1, 117559060; cystathionine gamma-lyase: 117555131.
* L-Cysteate <=> 3-Sulfopyruvate. L-Cysteate + 2-Oxoglutarate <=> 3-Sulfopyruvate + L-Glutamate (R02433, EC 2.6.1.1). Catalysed by aspartate aminotransferase, cytoplasmic: got1, 117549538, got1l1; aspartate aminotransferase, mitochondrial: 117533335.
* Pyruvate <=> Mercaptopyruvate. Mercaptopyruvate + Thioredoxin <=> Hydrogen sulfide + Pyruvate + Thioredoxin disulfide (R03105, EC 2.8.1.2). Catalysed by thiosulfate/3-mercaptopyruvate sulfurtransferase: 117535521, 117535522, 117535523.
* Mercaptopyruvate <=> L-Cysteine. L-Cysteine + 2-Oxoglutarate <=> Mercaptopyruvate + L-Glutamate (R00895, EC 2.6.1.3). Catalysed by cysteine transaminase: zgc:110843 (117534697).
* 3-Sulfinylpyruvate <=> 3-Sulfino-L-alanine. 3-Sulfino-L-alanine + 2-Oxoglutarate <=> 3-Sulfinylpyruvate + L-Glutamate (R02619, EC 2.6.1.1). Catalysed by aspartate aminotransferase, cytoplasmic: got1, 117549538, got1l1; aspartate aminotransferase, mitochondrial: 117533335.
